One subsystem of Bacteroides ovatus SD CMC 3f (cgj-tang/MAMBO_MCMC_run), a genome-scale metabolic model of Bacteroides ovatus SD CMC 3f: 3 reactions and 4 genes.
The model file names no subsystems; reactions are grouped by the subsystem or pathway that their identifiers have in BiGG, VMH, KEGG or MetaCyc, so a group may be only a fragment of its pathway.

reaction | equation | compartment | EC | gene rule | PMID
L-ribulose-5-phosphate 3-epimerase | L-Ribulose 5-phosphate <=> L-Xylulose 5-phosphate | cytosol | 5.1.3.22, 5.-.-.- | 702443.3.peg.3698 | -
Rhamnulokinase | ATP + L-xylulose <=> ADP + H+ + L-Xylulose 1-phosphate | cytosol | 2.7.1.5 | 0000000.0.peg.3056 | -
UDPglucoseNAD+ oxidoreductase | H2O + 2 NAD+ + UDPglucose <=> 3 H+ + 2 NADH + UDP-D-glucuronate | cytosol | 1.1.1.22 | 0000000.0.peg.1699 or 0000000.0.peg.4471 | -

Subsystem: Pentose and glucuronate interconversions